One subsystem of Paenibacillus_graminis_C4D1M (opencobra/cobratoolbox), a genome-scale metabolic model of Paenibacillus graminis: 34 reactions and 59 genes.

1. (R)-2,3-Dihydroxy-3-methylpentanoate:NADP+ oxidoreductase
   (R)-2,3-Dihydroxy-3-methylpentanoate + NADP+ ⇌ H+ + (R)-3-Hydroxy-3-methyl-2-oxopentanoate + NADPH  (cytosol)
   Genes: (g.1267.peg.176 or g.1267.peg.1248) or (g.1267.peg.176 or g.1267.peg.1248)

2. (S)-2-Aceto-2-hydroxybutanoate isomerase
   (S)-2-Aceto-2-hydroxybutanoate ⇌ (R)-3-Hydroxy-3-methyl-2-oxopentanoate  (cytosol)
   Genes: (g.1267.peg.176 or g.1267.peg.1248) or (g.1267.peg.1248 or g.1267.peg.176)

3. 3-hydroxyisobutyryl-CoA hydrolase, EC 3.1.2.4
   H2O + (S)-3-Hydroxyisobutyryl-CoA → H+ + CoA + 3-hydroxy-2-methylpropanoate  (cytosol)
   Genes: g.1267.peg.424 or g.1267.peg.424

4. 3 hydroxyisobutyrate dehydrogenase
   NAD+ + 3-hydroxy-2-methylpropanoate → H+ + NADH + 2-methyl-3-oxopropanoate  (cytosol)
   Genes: (g.1267.peg.4395 or g.1267.peg.252 or g.1267.peg.1541) or (g.1267.peg.5777 or g.1267.peg.5210 or g.1267.peg.6072 or g.1267.peg.4377 or g.1267.peg.1693 or g.1267.peg.32 or g.1267.peg.6434) or (g.1267.peg.4395 or g.1267.peg.252 or g.1267.peg.1541)

5. methylmalonate-semialdehyde dehydrogenase, EC 1.2.1.27
   NAD+ + CoA + 2-methyl-3-oxopropanoate → NADH + CO2 + Propanoyl-CoA  (cytosol)
   Genes: g.1267.peg.261 or g.1267.peg.2779 or g.1267.peg.3818

6. dihydroxy-acid dehydratase (2,3-dihydroxy-3-methylbutanoate), EC 4.2.1.9
   (R)-2,3-Dihydroxy-3-methylbutanoate → H2O + 3-methyl-2-oxobutanoate  (cytosol)
   Genes: g.1267.peg.1514 or g.1267.peg.4571 or g.1267.peg.5194

7. 3-methyl-2-oxobutanoate synthase
   H+ + CoA + 3-Carboxy-3-hydroxy-4-methylpentanoate ⇌ H2O + 3-methyl-2-oxobutanoate + Acetyl-CoA  (cytosol)
   Genes: g.1267.peg.547 or g.1267.peg.5804

8. 2-oxoisovalerate dehydrogenase (acylating; 3-methyl-2-oxobutanoate), EC 1.2.1.25
   3-methyl-2-oxobutanoate + NAD+ + CoA → NADH + CO2 + isobutyryl-CoA(4-)  (cytosol)

9. acyl-CoA dehydrogenase (Isobutiryl-CoA), EC 1.3.99.2
   O2 + 2 isobutyryl-CoA(4-) → 2 H2O + 2 2-Methylprop-2-enoyl-CoA  (cytosol)
   Genes: g.1267.peg.750 or g.1267.peg.504 or g.1267.peg.4052 or g.1267.peg.4160

10. valine transaminase, EC 2.6.1.42, 2.6.1.6
   2-Oxoglutarate + L-valine ⇌ L-glutamate(1-) + 3-methyl-2-oxobutanoate  (cytosol)
   Genes: g.1267.peg.2051

11. Valine-pyruvate aminotransferase, reversible, EC 2.6.1.66
   pyruvate + L-valine ⇌ 3-methyl-2-oxobutanoate + L-alanine  (cytosol)
   Genes: g.1267.peg.451

12. isoleucine transaminase, EC 2.6.1.42
   2-Oxoglutarate + L-isoleucine ⇌ L-glutamate(1-) + 3-methyl-2-oxopentanoate  (cytosol)
   Genes: g.1267.peg.2051

13. 2-oxoisovalerate dehydrogenase (acylating; 3-methyl-2-oxopentanoate), EC 1.2.1, 1.2.1.25
   NAD+ + CoA + 3-methyl-2-oxopentanoate → NADH + 2-methylbutanoyl-CoA(4-) + CO2  (cytosol)

14. (S)-2-methylbutanoyl-CoA:oxygen 2,3-oxidoreductase, EC 1.3.99.2
   2 2-methylbutanoyl-CoA(4-) + O2 → 2 H2O + 2 2-methylcrotonoyl-CoA(4-)  (cytosol)
   Genes: g.1267.peg.4052 or g.1267.peg.504 or g.1267.peg.4160 or g.1267.peg.750

15. leucine transaminase, EC 2.6.1.42, 2.6.1.6, 2.6.1.67
   2-Oxoglutarate + L-leucine ⇌ L-glutamate(1-) + 4-methyl-2-oxopentanoate  (cytosol)
   Genes: g.1267.peg.2051

16. 2-oxoisovalerate dehydrogenase (acylating; 4-methyl-2-oxopentaoate), EC 1.2.1, 1.2.1.25
   NAD+ + CoA + 4-methyl-2-oxopentanoate ⇌ NADH + CO2 + Isovaleryl-CoA  (cytosol)

17. 3-Methylbutanoyl-CoA:(acceptor) 2,3-oxidoreductase
   FAD + Isovaleryl-CoA ⇌ FADH2 + 3-methylbut-2-enoyl-CoA(4-)  (cytosol)
   Genes: g.1267.peg.633

18. Methylcrotonyl-CoA carboxylase
   ATP + 3-methylbut-2-enoyl-CoA(4-) + Bicarbonate ⇌ H+ + ADP + phosphate + trans-3-methylglutaconyl-CoA(5-)  (cytosol)
   Genes: g.1267.peg.774 or (unknown gene and g.1267.peg.503)

19. (S)-3-Hydroxy-3-methylglutaryl-CoA hydro-lyase
   Hydroxymethylglutaryl-CoA ⇌ H2O + trans-3-methylglutaconyl-CoA(5-)  (cytosol)
   Genes: (g.1267.peg.624 or g.1267.peg.3215) or (g.1267.peg.624 or g.1267.peg.3215)

20. Dihydroxy-acid dehydratase (2,3-dihydroxy-3-methylpentanoate), EC 4.2.1.9
   (R)-2,3-Dihydroxy-3-methylpentanoate → H2O + 3-methyl-2-oxopentanoate  (cytosol)
   Genes: g.1267.peg.5194 or g.1267.peg.4571 or g.1267.peg.1514

21. 3-isopropylmalate dehydrogenase (EC 1.1.1.85)
   NAD+ + 3-Carboxy-2-hydroxy-4-methylpentanoate ⇌ H+ + NADH + 3-Carboxy-4-methyl-2-oxopentanoate  (cytosol)
   Genes: (g.1267.peg.1256 or g.1267.peg.741) or (g.1267.peg.1256 or g.1267.peg.741)

22. 2-Oxo-4-methyl-3-carboxypentanoate decarboxylation, EC 1.1.1.85
   H+ + 3-Carboxy-4-methyl-2-oxopentanoate → CO2 + 4-methyl-2-oxopentanoate  (cytosol)
   Genes: g.1267.peg.741 or g.1267.peg.1256

23. 3-isopropylmalate dehydratase, EC 4.2.1.33
   3-Carboxy-2-hydroxy-4-methylpentanoate ⇌ H2O + 2-Isopropylmaleate  (cytosol)
   Genes: (g.1267.peg.379 or g.1267.peg.748 or g.1267.peg.1381) or (g.1267.peg.925 or g.1267.peg.5108 or g.1267.peg.827 or g.1267.peg.1022) or ((g.1267.peg.1381 or g.1267.peg.379 or g.1267.peg.748) and (g.1267.peg.1022 or g.1267.peg.5108 or g.1267.peg.827 or g.1267.peg.925))

24. 2-isopropylmalate hydratase, EC 4.2.1.33
   H2O + 2-Isopropylmaleate ⇌ 3-Carboxy-3-hydroxy-4-methylpentanoate  (cytosol)
   Genes: (g.1267.peg.748 or g.1267.peg.379 or g.1267.peg.1381) or (g.1267.peg.1022 or g.1267.peg.827 or g.1267.peg.5108 or g.1267.peg.925) or ((g.1267.peg.1381 or g.1267.peg.379 or g.1267.peg.748) and (g.1267.peg.1022 or g.1267.peg.827 or g.1267.peg.5108 or g.1267.peg.925))

25. ketol-acid reductoisomerase (2,3-dihydroxy-3-methylbutanoate), EC 1.1.1.383, 1.1.1.86
   NADP+ + (R)-2,3-Dihydroxy-3-methylbutanoate ⇌ H+ + NADPH + (S)-2-Acetolactate  (cytosol)
   Genes: (g.1267.peg.176 or g.1267.peg.1248) or (g.1267.peg.176 or g.1267.peg.1248)

26. 2-Acetolactate pyruvate-lyase (carboxylating), EC 2.2.1.6
   Thiamine diphosphate + (S)-2-Acetolactate ⇌ pyruvate + Hydroxy ethyl Thiamin diphosphate  (cytosol)
   Genes: (g.1267.peg.843 or g.1267.peg.5919 or g.1267.peg.5320) and g.1267.peg.35

27. (S)-2-Aceto-2-hydroxybutanoate pyruvate-lyase (carboxylating)
   2-Oxobutanoate + Hydroxy ethyl Thiamin diphosphate ⇌ (S)-2-Aceto-2-hydroxybutanoate + Thiamine diphosphate  (cytosol)
   Genes: (g.1267.peg.5320 or g.1267.peg.843 or g.1267.peg.5919) and g.1267.peg.35

28. pyruvatethiamin diphosphate acetaldehydetransferase
   H+ + pyruvate + Thiamine diphosphate → CO2 + Hydroxy ethyl Thiamin diphosphate  (cytosol)
   Genes: ((g.1267.peg.5320 or g.1267.peg.843 or g.1267.peg.5919) and g.1267.peg.35) or (g.1267.peg.4437 or g.1267.peg.5448)

29. Lipoamide synthase
   Thiamine diphosphate + S-Acetyldihydrolipoamide → lipoamide + Hydroxy ethyl Thiamin diphosphate  (cytosol)
   Genes: g.1267.peg.5448 or g.1267.peg.4437

30. (S)-2-Acetolactate isomerase
   (S)-2-Acetolactate ⇌ 2-Oxo-3-hydroxyisovalerate  (cytosol)
   Genes: g.1267.peg.1248 or g.1267.peg.176

31. ketol-acid reductoisomerase (2,3-dihydroxy-3-methylbutanoate)
   NADP+ + (R)-2,3-Dihydroxy-3-methylbutanoate ⇌ H+ + NADPH + 2-Oxo-3-hydroxyisovalerate  (cytosol)
   Genes: (g.1267.peg.1248 or g.1267.peg.176) or (g.1267.peg.176 or g.1267.peg.1248)

32. 2-Methylacetyl-CoA thiolase, EC 2.3.1.16, 2.3.1.9
   CoA + 2-methylacetoacetyl-CoA(4-) → Acetyl-CoA + Propanoyl-CoA  (cytosol)
   Genes: g.1267.peg.1802 or g.1267.peg.5468 or g.1267.peg.484 or g.1267.peg.177 or g.1267.peg.4578 or g.1267.peg.4094 or g.1267.peg.5316 or g.1267.peg.1255 or g.1267.peg.1422 or g.1267.peg.4387

33. methylmalonate-semialdehyde dehydrogenase (malonic semialdehyde), EC 1.2.1, 1.2.1.18, 1.2.1.27
   NAD+ + CoA + 3-oxopropanoate → NADH + CO2 + Acetyl-CoA  (cytosol)
   Genes: g.1267.peg.2779 or g.1267.peg.261 or g.1267.peg.3818

34. 3-oxoacid CoA-transferase (Succinyl-CoA: acetoacetate), EC 2.8.3.5
   acetoacetate + Succinyl-CoA → Acetoacetyl-CoA + Succinate  (cytosol)
   Genes: g.1267.peg.5068 or g.1267.peg.5853

Subsystem: Valine, leucine, and isoleucine metabolism